Geraniol degradation in Streptococcus agalactiae MRI Z1 217
Subsystem of AGORA2 Streptococcus agalactiae MRI Z1 217, a genome-scale metabolic model of Streptococcus agalactiae MRI Z1 217, version 2.01. It holds 3 reactions and 5 genes.

reaction | equation | compartment | EC | gene rule | PMID
GRNLOR: geranial:NAD+ oxidoreductase | H2O + NAD+ + trans-Citral <=> Geranic acid + 2 H+ + NADH | cytosol | - | SAG0165_RS23745 or WP_000542446.1 | -
HMHOR: 3-hydroxy-5-methylhex-4-enoyl-CoA:NAD+ oxidoreductase | 3-Hydroxy-5-methylhex-4-enoyl-CoA + NAD+ <=> 5-Methyl-3-oxo-4-hexenoyl-CoA + H+ + NADH | cytosol | - | SAG0165_RS13555 | -
HMPGCOAAL: 3-hydroxy-3-(4-methylpent-3-en-1-yl)glutaryl-CoA acetate-lyase | 3-Hydroxy-3-(4-methylpent-3-en-1-yl)glutaryl-CoA <=> 7-Methyl-3-oxo-6-octenoyl-CoA + Acetate | cytosol | - | WP_000654089.1 or SAG0165_RS15810 | -